One subsystem of SRR9205927.asm1 (Gibbons-Lab/2021_microbiome_course_data), a genome-scale metabolic model of an organism or community that the file does not name: 14 reactions and 8 genes.
The model file names no subsystems; reactions are grouped by the subsystem or pathway that their identifiers have in BiGG, VMH, KEGG or MetaCyc, so a group may be only a fragment of its pathway.

- Ampicillin [cytosol] + H+ [periplasm] => Ampicillin [extracellular space] + H+ [cytosol]. Ampicilin  transport out via proton antiport TtgABC system  cytoplasmexternal, encoded by k141_55_113 or (k141_118_79 and k141_25_23 and k141_25_24).
- Ampicillin [periplasm] + H+ [periplasm] => Ampicillin [extracellular space] + H+ [cytosol]. Ampicilin  transport out via proton antiport TtgABC system  periplasmexternal, encoded by k141_55_113 or (k141_118_79 and k141_25_23 and k141_25_24).
- Chloramphenicol [cytosol] + H+ [periplasm] => Chloramphenicol [extracellular space] + H+ [cytosol]. Chloramphenicol extrusion, encoded by k141_55_113 or (k141_118_79 and k141_25_23 and k141_25_24).
- Formaldehyde [cytosol] + H+ [periplasm] => Formaldehyde [extracellular space] + H+ [cytosol]. Formaldehyde extrusion pump, encoded by k141_97_214 and k141_97_215 and k141_97_216.
- Formaldehyde [cytosol] + H+ [periplasm] => Formaldehyde [periplasm] + H+ [cytosol]. Formaldehyde extrusion  pp, encoded by k141_56_28.
- H+ [periplasm] + Indole [cytosol] => H+ [cytosol] + Indole [extracellular space]. Indole transport out via proton antiport  cytosolexternal, encoded by k141_55_113 or (k141_118_79 and k141_25_23 and k141_25_24).
- H+ [periplasm] + Indole [periplasm] => H+ [cytosol] + Indole [extracellular space]. Indole transport out via proton antiport  periplasmexternal, encoded by k141_55_113 or (k141_118_79 and k141_25_23 and k141_25_24).
- H+ [periplasm] + M-Xylene [cytosol] => H+ [cytosol] + M-Xylene [extracellular space]. M xylene  transport out via proton antiport  cytosolexternal, encoded by k141_55_113 or (k141_118_79 and k141_25_23 and k141_25_24).
- H+ [periplasm] + M-Xylene [periplasm] => H+ [cytosol] + M-Xylene [extracellular space]. M xylene transport out via proton antiport  periplasmexternal, encoded by k141_55_113 or (k141_118_79 and k141_25_23 and k141_25_24).
- H+ [periplasm] + P-methyltoluene [cytosol] => H+ [cytosol] + P-methyltoluene [extracellular space]. P xylene  transport out via proton antiport  cytosolexternal, encoded by k141_55_113 or (k141_118_79 and k141_25_23 and k141_25_24).
- H+ [periplasm] + P-methyltoluene [periplasm] => H+ [cytosol] + P-methyltoluene [extracellular space]. P xylene transport out via proton antiport  periplasmexternal, encoded by k141_55_113 or (k141_118_79 and k141_25_23 and k141_25_24).
- H+ [periplasm] + Toluene [cytosol] => H+ [cytosol] + Toluene [extracellular space]. Toluene  transport out via proton antiport  cytosolexternal, encoded by k141_55_113 or (k141_118_79 and k141_25_23 and k141_25_24).
- H+ [periplasm] + Toluene [periplasm] => H+ [cytosol] + Toluene [extracellular space]. Toluene transport out via proton antiport  periplasmexternal, encoded by k141_55_113 or (k141_118_79 and k141_25_23 and k141_25_24).
- H+ [periplasm] + Tetracycline [cytosol] => H+ [cytosol] + Tetracycline [extracellular space]. Tetracycline transport via TtgABC  system, encoded by k141_55_113 or (k141_118_79 and k141_25_23 and k141_25_24).

Genes: k141_55_113, k141_118_79, k141_25_23, k141_25_24, k141_97_214, k141_97_215, k141_97_216, k141_56_28

Subsystem: Transport, solvent extrusion